allOutput (diCenzo-GC/S_meliloti_pSymA_swapping): Glyoxylate and dicarboxylate metabolism
Organism: an organism or community that the file does not name
19 reactions and 40 genes.
The model file names no subsystems; reactions are grouped by the subsystem or pathway that their identifiers have in BiGG, VMH, KEGG or MetaCyc, so a group may be only a fragment of its pathway.

1. hydrogen-peroxide:hydrogen-peroxide oxidoreductase, EC 1.11.1.21, 1.11.1.6
   2 H2O2 → 2 H2O + O2  (cytosol)
   Genes: (Annotation_Ak83.CDS.9642 or Annotation_Ak83.CDS.8090 or smc00819) or ((smc00819))

2. 4-Hydroxy-2-oxoglutarate glyoxylate-lyase, EC 4.1.3.16, 4.1.3.42
   4-Hydroxy-2-oxoglutarate ⇌ Glyoxalate + Pyruvate  (cytosol)
   Genes: (smc02043 or smc03153) or ((smc02043 or smc03153))

3. Glyoxylate carboxy-lyase (dimerizing), EC 4.1.1.47
   H+ + 2 Glyoxalate → CO2 + Tartronate semialdehyde  (cytosol)
   Genes: Annotation_Ak83.CDS.9827

4. Hydroxypyruvate ketol-isomerase, EC 5.3.1.22
   Hydroxypyruvate ⇌ Tartronate semialdehyde  (cytosol)
   Genes: Annotation_Ak83.CDS.9839 or Annotation_Ak83.CDS.9828

5. Glycerate NAD oxidoreductase, EC 1.1.1.60
   NAD + Glycerate ⇌ NADH + H+ + Tartronate semialdehyde  (cytosol)
   Genes: (smc00133 or smc00274 or Annotation_Ak83.CDS.9840 or Annotation_Ak83.CDS.9829) or ((smc00133 or smc00274))

6. Glycerate NADP oxidoreductase, EC 1.1.1.60
   NADP + Glycerate ⇌ NADPH + H+ + Tartronate semialdehyde  (cytosol)
   Genes: (smc00133 or smc00274 or Annotation_Ak83.CDS.9840 or Annotation_Ak83.CDS.9829) or ((smc00133 or smc00274))

7. Glycolate:NADP+ oxidoreductase, EC 1.1.1.26, 1.1.1.79
   NADP + Glycolate ⇌ NADPH + H+ + Glyoxalate  (cytosol)
   Genes: (smc02849 and (smc00340 or smc02849 or smc01943 or Annotation_Ak83.CDS.10705)) or ((smc02849 and (smc00340 or smc02849 or smc01943)))

8. Isocitrate glyoxylate-lyase, EC 4.1.3.1
   Isocitrate ⇌ Glyoxalate + Succinate  (cytosol)
   Genes: smc00768 or (smc00768)

9. Glycolate:NAD+ oxidoreductase, EC 1.1.1.26, 1.1.1.29, 1.1.99.14
   NAD + Glycolate ⇌ NADH + H+ + Glyoxalate  (cytosol)
   Genes: (smc02849 and (smc00340 or smc02849 or smc01943 or Annotation_Ak83.CDS.10705)) or ((smc02849 and (smc00340 or smc02849 or smc01943)))

10. 10-Formyltetrahydrofolate amidohydrolase, EC 3.5.1.10
   H2O + 10-Formyltetrahydrofolate → Tetrahydrofolate + H+ + Formate  (cytosol)
   Genes: (smc03205 or smc04154) or ((smc03205 or smc04154))

11. Formate:NAD+ oxidoreductase, EC 1.17.1.9, 1.2.1.2
   NAD + Formate → NADH + CO2  (cytosol)
   Genes: ((smc02524 and smc02525 and smc04444 and smc03085 and smc03086) or (Annotation_Ak83.CDS.8076 and Annotation_Ak83.CDS.8075 and Annotation_Ak83.CDS.8074 and Annotation_Ak83.CDS.8073)) or (((smc02524 and smc02525 and smc04444 and smc03085 and smc03086)) or ((Annotation_Ak83.CDS.8077)))

12. Formate:NAD+ oxidoreductase, EC 1.17.1.9, 1.2.1.2
   NAD + Formate → NADH + CO2  (cytosol)
   Genes: ((smc00609 or Annotation_Ak83.CDS.8074 or Annotation_Ak83.CDS.8166 or smc03085) or (((smc02524 and smc02525 and smc04444 and smc03085 and smc03086)) or ((Annotation_Ak83.CDS.8077)))) or (((smc02524 and smc02525 and smc04444 and smc03085 and smc03086)) or ((Annotation_Ak83.CDS.8077)))

13. glycolaldehyde:NAD+ oxidoreductase, EC 1.2.1.21
   NAD + H2O + Glycolaldehyde → NADH + 2 H+ + Glycolate  (cytosol)
   Genes: unknown gene

14. (S)-2-Hydroxy-acid:oxygen 2-oxidoreductase, EC 1.1.3.15
   O2 + Glycolate → H2O2 + Glyoxalate  (cytosol)
   Genes: (smc00832 and smc00833 and smc00926) or ((smc00832 and smc00833 and smc00926))

15. 2-Phosphoglycolate phosphohydrolase, EC 3.1.3.18
   H2O + 2-Phosphoglycolate → H+ + Phosphate + Glycolate  (cytosol)
   Genes: (smc00079 or smc00151) or ((smc00079 or smc00151))

16. 3 Hydroxybutanoyl CoA NADP oxidoreductase, EC 1.1.1.36
   NADP + (R)-3-Hydroxybutanoyl-CoA ⇌ NADPH + H+ + Acetoacetyl-CoA  (cytosol)
   Genes: smc03878 or (smc03878)

17. meso-Tartaric acid:NAD+ oxidoreductase, EC 1.1.1.93
   NAD + meso-Tartrate ⇌ NADH + H+ + Oxaloglycolate  (cytosol)
   Genes: Annotation_Ak83.CDS.8796 and Annotation_Ak83.CDS.8796

18. tartrate dehydrogenase, EC 1.1.1.93
   NAD + Tartrate ⇌ NADH + H+ + Oxaloglycolate  (cytosol)
   Genes: Annotation_Ak83.CDS.8796 and Annotation_Ak83.CDS.8796

19. (3R)-3-Hydroxybutanoyl-CoA hydro-lyase, EC 4.2.1.55
   (R)-3-Hydroxybutanoyl-CoA ⇌ H2O + Crotonyl-CoA  (cytosol)
   Genes: (Annotation_Ak83.CDS.8538 or smc04398) or ((smc04398))

Genes: Annotation_Ak83.CDS.9642, Annotation_Ak83.CDS.8090, smc00819, Annotation_Ak83.CDS.9827, smc02849, smc00340, smc01943, Annotation_Ak83.CDS.10705, smc02043, smc03153, smc00832, smc00833, smc00926, smc00768, smc02524, smc02525, smc04444, smc03085, smc03086, Annotation_Ak83.CDS.8076, Annotation_Ak83.CDS.8075, Annotation_Ak83.CDS.8074, Annotation_Ak83.CDS.8073, Annotation_Ak83.CDS.8077, smc00609, Annotation_Ak83.CDS.8166, smc03205, smc04154, smc00079, smc00151, Annotation_Ak83.CDS.9839, Annotation_Ak83.CDS.9828, smc00133, smc00274, Annotation_Ak83.CDS.9840, Annotation_Ak83.CDS.9829, smc03878, Annotation_Ak83.CDS.8796, Annotation_Ak83.CDS.8538, smc04398